Pathway: Carbon fixation pathways in prokaryotes - Massilia sp. B-10
KEGG pathway masb00720
Organism: Massilia sp. B-10 (Prokaryotes > Bacteria > Pseudomonadati > Pseudomonadota)
Projected from a reference pathway through KEGG orthologs, so not all of it need apply to this organism.
Only part of this genome's gene assignments is listed here.
Class: Metabolism > Energy metabolism

Reactions
  Succinate <=> Fumarate. Quinone + Succinate <=> Hydroquinone + Fumarate (R02164, EC 1.3.5.1). Catalysed by succinate dehydrogenase flavoprotein subunit: sdhA (LP420_32020); succinate dehydrogenase membrane anchor subunit: sdhD (LP420_32015).
